filtered-Reactions.tbl (DriesClose/Validation-PaRMMoSaHN): PWY-8184
Organism: an organism or community that the file does not name
3 reactions and 1 gene.

- 2-Oxoglutarate + L-Leucine <-> L-Glutamate + 4MOP in the cytosol. L-Leucine:2-oxoglutarate aminotransferase (EC 2.6.1.42), encoded by OCPOBL_25670.
- 2-Oxoglutarate + L-Valine <-> L-Glutamate + 3-Methyl-2-oxobutanoate in the cytosol. L-Valine:2-oxoglutarate aminotransferase (EC 2.6.1.42), encoded by OCPOBL_25670.
- 2-Oxoglutarate + L-Isoleucine <-> L-Glutamate + 3MOP in the cytosol. L-Isoleucine:2-oxoglutarate aminotransferase (EC 2.6.1.42), encoded by OCPOBL_25670.